Path2Models BMID000000141821: Valine, leucine and isoleucine biosynthesis
Organism: Salmonella schwarzengrund (strain CVM19633)
24 reactions and 32 genes.
The model assigns no subsystems; reactions are grouped by the KEGG pathway of their KEGG reaction, so a group may be only a fragment of its pathway. Arrows are two-way because the pipeline did not curate directions.

1. R03898 (MNXR15483_i), EC 4.2.1.35
   H2O + citraconate(2-) ⇌ D-erythro-3-methylmalate(2-)  (intracellular)
   Genes: SeSA_A0126 or SeSA_A0127

2. (2R,3S)-3-methylmalate:NAD+ oxidoreductase (MNXR14719_i), EC 1.1.1.85, 1.1.1.n5
   NADH(2-) + CO(2) + 2-oxobutanoate ⇌ D-erythro-3-methylmalate(2-) + NAD(+)  (intracellular)
   Genes: SeSA_A0128

3. 3-Isopropylmalate:NAD+ oxidoreductase (MNXR3132_i), EC 1.1.1.85
   H(+) + NADH(2-) + (2S)-2-isopropyl-3-oxosuccinate(2-) ⇌ NAD(+) + (2R,3S)-3-isopropylmalate(2-)  (intracellular)
   Genes: SeSA_A0128

4. 3-Isopropylmalate hydro-lyase (MNXR3133_i), EC 4.2.1.33
   (2R,3S)-3-isopropylmalate(2-) ⇌ 2-isopropylmaleate(2-) + H2O  (intracellular)
   Genes: SeSA_A0126 or SeSA_A0127

5. 2-Isopropylmalate hydro-lyase (MNXR3134_i), EC 4.2.1.33
   (2S)-2-isopropylmalate(2-) ⇌ 2-isopropylmaleate(2-) + H2O  (intracellular)
   Genes: SeSA_A0126 or SeSA_A0127 or MetaCyc_GH9O_139_MONOMER or MetaCyc_GH9O_140_MONOMER or MetaCyc_GH9O_3264_MONOMER

6. L-leucine:NAD+ oxidoreductase (deaminating) (MNXR5732_i), EC 1.4.1.9
   H(+) + NADH(2-) + NH4(+) + 4-methyl-2-oxopentanoate ⇌ L-leucine zwitterion + H2O + NAD(+)  (intracellular)
   Genes: SeSA_A4113

7. L-Leucine:2-oxoglutarate aminotransferase (MNXR31792_i), EC 2.6.1.42, 2.6.1.6, 2.6.1.67
   4-methyl-2-oxopentanoate + L-glutamate ⇌ L-leucine zwitterion + 2-oxoglutarate  (intracellular)
   Genes: SeSA_A4113 or MetaCyc_GH9O_4838_MONOMER

8. L-Valine:2-oxoglutarate aminotransferase (MNXR32586_i), EC 2.6.1.42, 2.6.1.6
   3-methyl-2-oxobutanoate + L-glutamate ⇌ L-valine zwitterion + 2-oxoglutarate  (intracellular)
   Genes: SeSA_A4113 or SeSA_A2559 or SeSA_A3863 or MetaCyc_GH9O_4838_MONOMER

9. L-Isoleucine:2-oxoglutarate aminotransferase (MNXR31743_i), EC 2.6.1.42, 2.6.1.67
   2-oxoglutarate + L-isoleucine zwitterion ⇌ (S)-3-methyl-2-oxovalerate + L-glutamate  (intracellular)
   Genes: SeSA_A4113 or MetaCyc_GH9O_4838_MONOMER

10. (R)-2,3-Dihydroxy-3-methylpentanoate hydro-lyase (MNXR1536_i), EC 4.2.1.9
   H2O + (S)-3-methyl-2-oxovalerate ⇌ (2R,3R)-2,3-dihydroxy-3-methylpentanoate  (intracellular)
   Genes: SeSA_A4114 or MetaCyc_GH9O_4839_MONOMER

11. (R)-2,3-Dihydroxy-3-methylpentanoate:NADP+ oxidoreductase (isomerizing) (MNXR15892_i), EC 1.1.1.86
   H(+) + (R)-3-hydroxy-3-methyl-2-oxopentanoate + NADPH ⇌ (2R,3R)-2,3-dihydroxy-3-methylpentanoate + NADP(+)  (intracellular)
   Genes: SeSA_A4119

12. (R)-2,3-Dihydroxy-3-methylbutanoate:NADP+ oxidoreductase (isomerizing) (MNXR15675_i), EC 1.1.1.86
   H(+) + 3-hydroxy-3-methyl-2-oxobutanoate + NADPH ⇌ NADP(+) + 2,3-dihydroxy-3-methylbutanoate  (intracellular)
   Genes: SeSA_A4119

13. 2,3-Dihydroxy-3-methylbutanoate hydro-lyase (MNXR1535_i), EC 4.2.1.9
   2,3-dihydroxy-3-methylbutanoate ⇌ H2O + 3-methyl-2-oxobutanoate  (intracellular)
   Genes: SeSA_A4114 or MetaCyc_GH9O_4839_MONOMER

14. acetyl-CoA:3-methyl-2-oxobutanoate C-acetyltransferase (thioester-hydrolysing, carboxymethyl-forming) (MNXR3135_i), EC 2.3.3.13, 4.1.3.12
   H2O + acetyl-CoA(4-) + 3-methyl-2-oxobutanoate ⇌ H(+) + CoA + (2S)-2-isopropylmalate(2-)  (intracellular)
   Genes: SeSA_A0129 or MetaCyc_GH9O_142_MONOMER

15. L-Valine:pyruvate aminotransferase (MNXR5342_i), EC 2.6.1.66
   3-methyl-2-oxobutanoate + L-alanine zwitterion ⇌ L-valine zwitterion + pyruvate  (intracellular)
   Genes: SeSA_A2559 or SeSA_A3863 or SeSA_A4113 or MetaCyc_GH9O_4544_MONOMER

16. pyruvate:2-oxobutanoate acetaldehydetransferase (decarboxylating) (MNXR385_i), EC 2.2.1.6, 4.1.3.18
   H(+) + 2-oxobutanoate + pyruvate ⇌ (S)-2-hydroxy-2-ethyl-3-oxobutanoate + CO(2)  (intracellular)
   Genes: SeSA_A0132 or SeSA_A0133 or SeSA_A4005 or SeSA_A4006 or SeSA_A4111 or SeSA_A4112 or MetaCyc_GH9O_146_MONOMER or MetaCyc_GH9O_147_MONOMER or MetaCyc_GH9O_4707_MONOMER or MetaCyc_GH9O_4708_MONOMER or MetaCyc_GH9O_4836_MONOMER or MetaCyc_GH9O_4837_MONOMER

17. (S)-2-Aceto-2-hydroxybutanoate:NADP+ oxidoreductase (isomerizing) (MNXR15893_i), EC 1.1.1.86, 5.4.99.3
   (S)-2-hydroxy-2-ethyl-3-oxobutanoate ⇌ (R)-3-hydroxy-3-methyl-2-oxopentanoate  (intracellular)
   Genes: SeSA_A4119

18. pyruvate:pyruvate acetaldehydetransferase (decarboxylating) (MNXR392_i), EC 2.2.1.6, 4.1.3.18
   H(+) + 2 pyruvate ⇌ CO(2) + 2-acetyllactate  (intracellular)
   Genes: SeSA_A0132 or SeSA_A0133 or SeSA_A4005 or SeSA_A4006 or SeSA_A4111 or SeSA_A4112 or MetaCyc_GH9O_146_MONOMER or MetaCyc_GH9O_147_MONOMER or MetaCyc_GH9O_4707_MONOMER or MetaCyc_GH9O_4708_MONOMER or MetaCyc_GH9O_4836_MONOMER or MetaCyc_GH9O_4837_MONOMER

19. 2-Acetolactate methylmutase (MNXR6714_i), EC 1.1.1.86, 5.4.99.3
   3-hydroxy-3-methyl-2-oxobutanoate ⇌ 2-acetyllactate  (intracellular)
   Genes: SeSA_A4119

20. R01652 (MNXR3962_i), EC 1.1.1.85
   H(+) + (2S)-2-isopropyl-3-oxosuccinate(2-) ⇌ CO(2) + 4-methyl-2-oxopentanoate  (intracellular)
   Genes: SeSA_A0128

21. L-Valine:NAD+ oxidoreductase(deaminating) (MNXR14818_i), EC 1.4.1.23, 1.4.1.9
   H(+) + NADH(2-) + NH4(+) + 3-methyl-2-oxobutanoate ⇌ L-valine zwitterion + H2O + NAD(+)  (intracellular)
   Genes: SeSA_A2559 or SeSA_A3863 or SeSA_A4113

22. L-Isoleucine:NAD+ oxidoreductase(deaminating) (MNXR14982_i), EC 1.4.1.9
   H2O + L-isoleucine zwitterion + NAD(+) ⇌ H(+) + NADH(2-) + NH4(+) + (S)-3-methyl-2-oxovalerate  (intracellular)
   Genes: SeSA_A4113

23. L-threonine ammonia-lyase (2-oxobutanoate-forming) (MNXR5058_i), EC 4.3.1.19
   NH4(+) + 2-oxobutanoate ⇌ L-threonine zwitterion  (intracellular)
   Genes: SeSA_A3435 or SeSA_A4115 or MetaCyc_GH9O_4037_MONOMER or MetaCyc_GH9O_4840_MONOMER

24. (R)-2-Methylmalate hydro-lyase (MNXR7636_i), EC 4.2.1.35
   H2O + citraconate(2-) ⇌ D-citramalate(2-)  (intracellular)
   Genes: SeSA_A0126 or SeSA_A0127

Genes: SeSA_A3435, SeSA_A4115, MetaCyc_GH9O_4037_MONOMER, MetaCyc_GH9O_4840_MONOMER, SeSA_A4113, SeSA_A2559, SeSA_A3863, MetaCyc_GH9O_4838_MONOMER, SeSA_A0126, SeSA_A0127, SeSA_A0128, SeSA_A4119, MetaCyc_GH9O_139_MONOMER, MetaCyc_GH9O_140_MONOMER, MetaCyc_GH9O_3264_MONOMER, SeSA_A0129, MetaCyc_GH9O_142_MONOMER, MetaCyc_GH9O_4544_MONOMER, SeSA_A4114, MetaCyc_GH9O_4839_MONOMER, SeSA_A0132, SeSA_A0133, SeSA_A4005, SeSA_A4006, SeSA_A4111, SeSA_A4112, MetaCyc_GH9O_146_MONOMER, MetaCyc_GH9O_147_MONOMER, MetaCyc_GH9O_4707_MONOMER, MetaCyc_GH9O_4708_MONOMER, MetaCyc_GH9O_4836_MONOMER, MetaCyc_GH9O_4837_MONOMER